# 2-Oxocarboxylic acid metabolism - Thermotoga sp. RQ2
KEGG pathway trq01210
Organism: Thermotoga sp. RQ2 (Prokaryotes > Bacteria > Thermotogota > Thermotoga)
Projected from a reference pathway through KEGG orthologs, so not all of it need apply to this organism.
Class: Pathway map

2-Oxocarboxylic acids, also called 2-oxo acids and alpha-keto acids, are the most elementary set of metabolites that includes pyruvate (2-oxopropanoate), 2-oxobutanoate, oxaloacetate (2-oxosuccinate) and 2-oxoglutarate. This diagram illustrates the architecture of chain extension and modification reaction modules for 2-oxocarboxylic acids. The chain extension module RM001 is a tricarboxylic pathway where acetyl-CoA derived carbon is used to extend the chain length by one. The chain modification modules RM002 (including RM032) and RM033, together with a reductive amination step (RC00006 or RC00036), generate basic and branched-chain amino acids, respectively. The modification module RM030 is used in the biosynthesis of glucosinolates, a class of plant secondary metabolites, for conversion to oxime followed by addition of thio-glucose moiety. Furthermore, the chain extension from 2-oxoadipate to 2-oxosuberate is followed by coenzyme B biosynthesis in methonogenic archaea.

Valine/isoleucine biosynthesis, pyruvate => valine / 2-oxobutanoate => isoleucine (module M00019, complete in this genome):
Step 1: Pyruvate => (S)-2-Acetolactate. (S)-2-Acetolactate + CO2 <=> 2 Pyruvate (R00226, EC 2.2.1.6). Catalysed by acetolactate synthase I/II/III large subunit: TRQ2_0389; acetolactate synthase I/III small subunit: TRQ2_0388.
Step 2: (S)-2-Acetolactate <=> 3-Hydroxy-3-methyl-2-oxobutanoic acid (R05071, EC 1.1.1.86). Catalysed by ketol-acid reductoisomerase: TRQ2_0387.
Step 3: 3-Hydroxy-3-methyl-2-oxobutanoic acid => (R)-2,3-Dihydroxy-3-methylbutanoate. (R)-2,3-Dihydroxy-3-methylbutanoate + NADP+ <=> 3-Hydroxy-3-methyl-2-oxobutanoic acid + NADPH + H+ (R04440, EC 1.1.1.86). Catalysed by ketol-acid reductoisomerase: TRQ2_0387.
- Alternative to steps 2-3: (S)-2-Acetolactate => (R)-2,3-Dihydroxy-3-methylbutanoate. (R)-2,3-Dihydroxy-3-methylbutanoate + NADP+ <=> (S)-2-Acetolactate + NADPH + H+ (R04439, EC 1.1.1.86). Catalysed by ketol-acid reductoisomerase: TRQ2_0387.
Step 4: (R)-2,3-Dihydroxy-3-methylbutanoate => 3-Methyl-2-oxobutanoic acid. (R)-2,3-Dihydroxy-3-methylbutanoate <=> 3-Methyl-2-oxobutanoic acid + H2O (R04441, EC 4.2.1.9). Catalysed by dihydroxy-acid dehydratase: TRQ2_0386.
Step 5: 3-Methyl-2-oxobutanoic acid <=> L-Valine. L-Valine + 2-Oxoglutarate <=> 3-Methyl-2-oxobutanoic acid + L-Glutamate (R01214, EC 2.6.1.42). Catalysed by branched-chain amino acid aminotransferase: TRQ2_0096.
Step 6: New starting compound: 2-Oxobutanoate => (S)-2-Aceto-2-hydroxybutanoate. Pyruvate + 2-Oxobutanoate <=> (S)-2-Aceto-2-hydroxybutanoate + CO2 (R08648, EC 2.2.1.6). Catalysed by acetolactate synthase I/II/III large subunit: TRQ2_0389; acetolactate synthase I/III small subunit: TRQ2_0388.
Step 7: (S)-2-Aceto-2-hydroxybutanoate <=> (R)-3-Hydroxy-3-methyl-2-oxopentanoate (R05069, EC 1.1.1.86). Catalysed by ketol-acid reductoisomerase: TRQ2_0387.
Step 8: (R)-3-Hydroxy-3-methyl-2-oxopentanoate => (R)-2,3-Dihydroxy-3-methylpentanoate. (R)-2,3-Dihydroxy-3-methylpentanoate + NADP+ <=> (R)-3-Hydroxy-3-methyl-2-oxopentanoate + NADPH + H+ (R05068, EC 1.1.1.86). Catalysed by ketol-acid reductoisomerase: TRQ2_0387.
Step 9: (R)-2,3-Dihydroxy-3-methylpentanoate => (S)-3-Methyl-2-oxopentanoic acid. (R)-2,3-Dihydroxy-3-methylpentanoate <=> (S)-3-Methyl-2-oxopentanoic acid + H2O (R05070, EC 4.2.1.9). Catalysed by dihydroxy-acid dehydratase: TRQ2_0386.
Step 10: (S)-3-Methyl-2-oxopentanoic acid <=> L-Isoleucine. L-Isoleucine + 2-Oxoglutarate <=> (S)-3-Methyl-2-oxopentanoic acid + L-Glutamate (R02199, EC 2.6.1.42). Catalysed by branched-chain amino acid aminotransferase: TRQ2_0096.

Ornithine biosynthesis, glutamate => ornithine (module M00028, complete in this genome):
Step 1: L-Glutamate => N-Acetyl-L-glutamate. Acetyl-CoA + L-Glutamate <=> CoA + N-Acetyl-L-glutamate (R00259, EC 2.3.1.1). Catalysed by glutamate N-acetyltransferase / amino-acid N-acetyltransferase: TRQ2_1042.
Step 2: N-Acetyl-L-glutamate => N-Acetyl-L-glutamate 5-phosphate. ATP + N-Acetyl-L-glutamate <=> ADP + N-Acetyl-L-glutamate 5-phosphate (R02649, EC 2.7.2.8). Catalysed by acetylglutamate kinase: TRQ2_1041.
Step 3: N-Acetyl-L-glutamate 5-phosphate => N-Acetyl-L-glutamate 5-semialdehyde. N-Acetyl-L-glutamate 5-semialdehyde + Orthophosphate + NADP+ <=> N-Acetyl-L-glutamate 5-phosphate + NADPH + H+ (R03443, EC 1.2.1.38). Catalysed by N-acetyl-gamma-glutamyl-phosphate reductase: TRQ2_1043.
Step 4: N-Acetyl-L-glutamate 5-semialdehyde => N-Acetylornithine. N-Acetylornithine + 2-Oxoglutarate <=> N-Acetyl-L-glutamate 5-semialdehyde + L-Glutamate (R02283, EC 2.6.1.11). Catalysed by acetylornithine/N-succinyldiaminopimelate aminotransferase: TRQ2_1040.
Step 5: N-Acetylornithine => L-Ornithine. N-Acetylornithine + L-Glutamate <=> L-Ornithine + N-Acetyl-L-glutamate (R02282, EC 2.3.1.35). Catalysed by glutamate N-acetyltransferase / amino-acid N-acetyltransferase: TRQ2_1042.

Leucine biosynthesis, 2-oxoisovalerate => 2-oxoisocaproate (module M00432, complete in this genome):
Step 1: 3-Methyl-2-oxobutanoic acid + Acetyl-CoA => alpha-Isopropylmalate. alpha-Isopropylmalate + CoA <=> Acetyl-CoA + 3-Methyl-2-oxobutanoic acid + H2O (R01213, EC 2.3.3.13). Catalysed by 2-isopropylmalate synthase: TRQ2_0384, TRQ2_0385.
Step 2: alpha-Isopropylmalate => (2R,3S)-3-Isopropylmalate. alpha-Isopropylmalate <=> 2-Isopropylmaleate + H2O (R03968, EC 4.2.1.33). Catalysed by 3-isopropylmalate/(R)-2-methylmalate dehydratase large subunit: TRQ2_0383, TRQ2_0646; 3-isopropylmalate/(R)-2-methylmalate dehydratase small subunit: TRQ2_0382, TRQ2_0645. Then: (2R,3S)-3-Isopropylmalate <=> 2-Isopropylmaleate + H2O (R04001, EC 4.2.1.33). Catalysed by 3-isopropylmalate/(R)-2-methylmalate dehydratase large subunit: TRQ2_0383, TRQ2_0646; 3-isopropylmalate/(R)-2-methylmalate dehydratase small subunit: TRQ2_0382, TRQ2_0645.
Step 3: (2R,3S)-3-Isopropylmalate => 4-Methyl-2-oxopentanoate. (2R,3S)-3-Isopropylmalate + NAD+ <=> (2S)-2-Isopropyl-3-oxosuccinate + NADH + H+ (R04426, EC 1.1.1.85). Catalysed by 3-isopropylmalate dehydrogenase: TRQ2_0381. Then: 4-Methyl-2-oxopentanoate + CO2 <=> (2S)-2-Isopropyl-3-oxosuccinate (R01652). Non-enzymatic.

Citrate cycle, first carbon oxidation, oxaloacetate => 2-oxoglutarate (module M00010, partly present):
Step 1: Oxaloacetate + Acetyl-CoA => Citrate. Citrate + CoA <=> Acetyl-CoA + H2O + Oxaloacetate (R00351, EC 2.3.3.5). Catalysed by 2-methylcitrate synthase: TRQ2_0647.
Step 2: Citrate => Isocitrate. Reaction R01325 then R01900 or R01324. No gene is listed for this step.
Step 3: Isocitrate => 2-Oxoglutarate. Isocitrate + NADP+ <=> Oxalosuccinate + NADPH + H+ (R01899, EC 1.1.1.42). Catalysed by isocitrate dehydrogenase: TRQ2_1668. Then: Oxalosuccinate <=> 2-Oxoglutarate + CO2 (R00268, EC 1.1.1.42). Catalysed by isocitrate dehydrogenase: TRQ2_1668. Alternatively: Isocitrate + NADP+ <=> 2-Oxoglutarate + CO2 + NADPH + H+ (R00267, EC 1.1.1.42). Catalysed by isocitrate dehydrogenase: TRQ2_1668.

Isoleucine biosynthesis, pyruvate => 2-oxobutanoate (module M00535, partly present):
Step 1: Pyruvate => (R)-2-Methylmalate. Reaction R07399. No gene is listed for this step.
Step 2: (R)-2-Methylmalate => 2-Methylmaleate. (R)-2-Methylmalate <=> 2-Methylmaleate + H2O (R03896, EC 4.2.1.35). Catalysed by 3-isopropylmalate/(R)-2-methylmalate dehydratase large subunit: TRQ2_0383, TRQ2_0646; 3-isopropylmalate/(R)-2-methylmalate dehydratase small subunit: TRQ2_0382, TRQ2_0645.
Step 3: 2-Methylmaleate => D-erythro-3-Methylmalate. 2-Methylmaleate + H2O <=> D-erythro-3-Methylmalate (R03898, EC 4.2.1.35). Catalysed by 3-isopropylmalate/(R)-2-methylmalate dehydratase large subunit: TRQ2_0383, TRQ2_0646; 3-isopropylmalate/(R)-2-methylmalate dehydratase small subunit: TRQ2_0382, TRQ2_0645.
Step 4: D-erythro-3-Methylmalate => 2-Oxobutanoate. 2-Oxobutanoate + CO2 + NADH + H+ <=> D-erythro-3-Methylmalate + NAD+ (R00994, EC 1.1.1.85). Catalysed by 3-isopropylmalate dehydrogenase: TRQ2_0381.

Further reactions:
- L-Aspartate => 4-Phospho-L-aspartate. ATP + L-Aspartate <=> ADP + 4-Phospho-L-aspartate (R00480, EC 2.7.2.4). Catalysed by aspartate kinase: TRQ2_1412.
- 4-Phospho-L-aspartate => L-Aspartate 4-semialdehyde. L-Aspartate 4-semialdehyde + Orthophosphate + NADP+ <=> 4-Phospho-L-aspartate + NADPH + H+ (R02291, EC 1.2.1.11). Catalysed by aspartate-semialdehyde dehydrogenase: TRQ2_1417.
- Links 2-Oxoglutarate + L-Phenylalanine and L-Glutamate + Phenylpyruvate. L-Phenylalanine + 2-Oxoglutarate <=> Phenylpyruvate + L-Glutamate (R00694, EC 2.6.1.1). Catalysed by aspartate aminotransferase: TRQ2_1136, TRQ2_1565.
- Links 2-Oxoglutarate + L-Tyrosine and L-Glutamate + 3-(4-Hydroxyphenyl)pyruvate. L-Tyrosine + 2-Oxoglutarate <=> 3-(4-Hydroxyphenyl)pyruvate + L-Glutamate (R00734, EC 2.6.1.1). Catalysed by aspartate aminotransferase: TRQ2_1136, TRQ2_1565.
- 2-Oxoglutarate => Succinyl-CoA. 2 Reduced ferredoxin + Succinyl-CoA + CO2 + 2 H+ <=> 2 Oxidized ferredoxin + 2-Oxoglutarate + CoA (R01197, EC 1.2.7.11, 1.2.7.3). Catalysed by 2-oxoglutarate/2-oxoacid ferredoxin oxidoreductase subunit alpha: TRQ2_0049, TRQ2_1066, TRQ2_1651; 2-oxoglutarate/2-oxoacid ferredoxin oxidoreductase subunit beta: TRQ2_0529, TRQ2_1065, TRQ2_1650; 2-oxoglutarate ferredoxin oxidoreductase subunit delta: TRQ2_0048, TRQ2_1067; 2-oxoglutarate ferredoxin oxidoreductase subunit gamma: TRQ2_0528, TRQ2_1064.
- 2-Oxoglutarate => Succinyl-CoA. 2-Oxoglutarate + CoA + NAD+ <=> Succinyl-CoA + CO2 + NADH + H+ (R08549, EC 1.2.1.105). Catalysed by dihydrolipoyl dehydrogenase: TRQ2_0546.
- 2-Oxoadipate => Glutaryl-CoA. 2-Oxoadipate + CoA + NAD+ <=> Glutaryl-CoA + CO2 + NADH + H+ (R01933, EC 1.2.1.-). Catalysed by dihydrolipoyl dehydrogenase: TRQ2_0546.
- 2-Oxoadipate <=> L-2-Aminoadipate. L-2-Aminoadipate + 2-Oxoglutarate <=> 2-Oxoadipate + L-Glutamate (R01939, EC 2.6.1.39). Catalysed by 2-aminoadipate transaminase: TRQ2_1680.
- Pyruvate => Acetyl-CoA. Pyruvate + CoA + NAD+ <=> Acetyl-CoA + CO2 + NADH + H+ (R00209, EC 1.2.1.104). Catalysed by dihydrolipoyl dehydrogenase: TRQ2_0546.
- Pyruvate => Acetyl-CoA. 2 Reduced ferredoxin + Acetyl-CoA + CO2 + 2 H+ <=> 2 Oxidized ferredoxin + Pyruvate + CoA (R01196, EC 1.2.7.1, 1.2.7.11). Catalysed by pyruvate ferredoxin oxidoreductase alpha subunit: TRQ2_0928; pyruvate ferredoxin oxidoreductase beta subunit: TRQ2_0927; pyruvate ferredoxin oxidoreductase delta subunit: TRQ2_0929; pyruvate ferredoxin oxidoreductase gamma subunit: TRQ2_0930; 2-oxoglutarate/2-oxoacid ferredoxin oxidoreductase subunit alpha: TRQ2_0049, TRQ2_1066, TRQ2_1651; 2-oxoglutarate/2-oxoacid ferredoxin oxidoreductase subunit beta: TRQ2_0529, TRQ2_1065, TRQ2_1650.
- 3-Methyl-2-oxobutanoic acid => 2-Methylpropanoyl-CoA. 3-Methyl-2-oxobutanoic acid + CoA + NAD+ <=> 2-Methylpropanoyl-CoA + CO2 + NADH + H+ (R01210, EC 1.2.1.25). Catalysed by dihydrolipoyl dehydrogenase: TRQ2_0546.
- 2-Oxobutanoate => Propanoyl-CoA. 2 Oxidized ferredoxin + 2-Oxobutanoate + CoA <=> 2 Reduced ferredoxin + Propanoyl-CoA + CO2 + 2 H+ (R01199, EC 1.2.7.1). Catalysed by pyruvate ferredoxin oxidoreductase alpha subunit: TRQ2_0928; pyruvate ferredoxin oxidoreductase beta subunit: TRQ2_0927; pyruvate ferredoxin oxidoreductase delta subunit: TRQ2_0929; pyruvate ferredoxin oxidoreductase gamma subunit: TRQ2_0930.
- 2-Oxobutanoate <=> (S)-2-Aminobutanoate. (S)-2-Aminobutanoate + 2-Oxoglutarate <=> 2-Oxobutanoate + L-Glutamate (R10991, EC 2.6.1.42). Catalysed by branched-chain amino acid aminotransferase: TRQ2_0096.
- (S)-3-Methyl-2-oxopentanoic acid => (S)-2-Methylbutanoyl-CoA. (S)-3-Methyl-2-oxopentanoic acid + CoA + NAD+ <=> (S)-2-Methylbutanoyl-CoA + CO2 + NADH + H+ (R03171, EC 1.2.1.25). Catalysed by dihydrolipoyl dehydrogenase: TRQ2_0546.
- Oxaloacetate <=> L-Aspartate. L-Aspartate + 2-Oxoglutarate <=> Oxaloacetate + L-Glutamate (R00355, EC 2.6.1.1). Catalysed by aspartate aminotransferase: TRQ2_1136, TRQ2_1565.
- alpha-Isopropylmalate => (2R,3S)-3-Isopropylmalate. (2R,3S)-3-Isopropylmalate <=> alpha-Isopropylmalate (R10170, EC 4.2.1.33). Catalysed by 3-isopropylmalate/(R)-2-methylmalate dehydratase large subunit: TRQ2_0383, TRQ2_0646; 3-isopropylmalate/(R)-2-methylmalate dehydratase small subunit: TRQ2_0382, TRQ2_0645.
- (2R,3S)-3-Isopropylmalate => 4-Methyl-2-oxopentanoate. (2R,3S)-3-Isopropylmalate + NAD+ <=> 4-Methyl-2-oxopentanoate + CO2 + NADH + H+ (R10052, EC 1.1.1.85). Catalysed by 3-isopropylmalate dehydrogenase: TRQ2_0381.
- 4-Methyl-2-oxopentanoate <=> L-Leucine. L-Leucine + 2-Oxoglutarate <=> 4-Methyl-2-oxopentanoate + L-Glutamate (R01090, EC 2.6.1.42). Catalysed by branched-chain amino acid aminotransferase: TRQ2_0096.
- 4-Methyl-2-oxopentanoate => 3-Methylbutanoyl-CoA. 4-Methyl-2-oxopentanoate + CoA + NAD+ <=> 3-Methylbutanoyl-CoA + CO2 + NADH + H+ (R01651, EC 1.2.1.25). Catalysed by dihydrolipoyl dehydrogenase: TRQ2_0546.
- L-Alanine <=> Pyruvate. L-Alanine + Glyoxylate <=> Pyruvate + Glycine (R00369, EC 2.6.1.-). Catalysed by 2-aminoadipate transaminase: TRQ2_1680.
- 2-(2'-Methylthio)ethylmalic acid <=> 3-(2'-Methylthio)ethylmalic acid (R08620, EC 4.2.1.170). Catalysed by 3-isopropylmalate/(R)-2-methylmalate dehydratase large subunit: TRQ2_0383, TRQ2_0646.
- Links 2-Oxo-5-methylthiopentanoic acid and Homomethionine. 2-Oxo-5-methylthiopentanoic acid + L-Amino acid <=> Homomethionine + 2-Oxo acid (R08622, EC 2.6.1.-). Catalysed by branched-chain amino acid aminotransferase: TRQ2_0096.
- 2-(3'-Methylthio)propylmalic acid <=> 3-(3'-Methylthio)propylmalic acid (R08624, EC 4.2.1.170). Catalysed by 3-isopropylmalate/(R)-2-methylmalate dehydratase large subunit: TRQ2_0383, TRQ2_0646.
- Links 2-Oxo-6-methylthiohexanoic acid and Dihomomethionine. 2-Oxo-6-methylthiohexanoic acid + L-Amino acid <=> Dihomomethionine + 2-Oxo acid (R08626, EC 2.6.1.-). Catalysed by branched-chain amino acid aminotransferase: TRQ2_0096.
- 2-(4'-Methylthio)butylmalic acid <=> 3-(4'-Methylthio)butylmalic acid (R08628, EC 4.2.1.170). Catalysed by 3-isopropylmalate/(R)-2-methylmalate dehydratase large subunit: TRQ2_0383, TRQ2_0646.
- 2-(5'-Methylthio)pentylmalic acid <=> 3-(5'-Methylthio)pentylmalic acid (R08634, EC 4.2.1.170). Catalysed by 3-isopropylmalate/(R)-2-methylmalate dehydratase large subunit: TRQ2_0383, TRQ2_0646.
- 2-(6'-Methylthio)hexylmalic acid <=> 3-(6'-Methylthio)hexylmalic acid (R08641, EC 4.2.1.170). Catalysed by 3-isopropylmalate/(R)-2-methylmalate dehydratase large subunit: TRQ2_0383, TRQ2_0646.
- 2-(7'-Methylthio)heptylmalic acid <=> 3-(7'-Methylthio)heptylmalic acid (R08645, EC 4.2.1.170). Catalysed by 3-isopropylmalate/(R)-2-methylmalate dehydratase large subunit: TRQ2_0383, TRQ2_0646.

Modules complete in this genome:
- Valine/isoleucine biosynthesis, pyruvate => valine / 2-oxobutanoate => isoleucine (M00019)
- Ornithine biosynthesis, glutamate => ornithine (M00028)
- Leucine biosynthesis, 2-oxoisovalerate => 2-oxoisocaproate (M00432)
- Pyruvate oxidation, pyruvate => acetyl-CoA (M00307)

Related pathways:
- Citrate cycle (TCA cycle); Arginine biosynthesis; Alanine, aspartate and glutamate metabolism; Glycine, serine and threonine metabolism; Cysteine and methionine metabolism; Valine, leucine and isoleucine biosynthesis; Lysine biosynthesis; Pyruvate metabolism; Propanoate metabolism; Methane metabolism
